Pathway: Folate transport and metabolism - Wolbachia endosymbiont of Anopheles demeilloni
KEGG pathway wep04981
Organism: Wolbachia endosymbiont of Anopheles demeilloni (Prokaryotes > Bacteria > Alphaproteobacteria > Wolbachia)
Derived from the reference map by orthology, which does not show that the pathway is active here.
Class: Organismal Systems > Digestive system

Genes
- JSQ73_003615: dihydrofolate reductase [K00287; EC 1.5.1.3]
- JSQ73_002690: serine hydroxymethyltransferase [K00600; EC 2.1.2.1]
